Butanoate metabolism in Leuconostoc gelidum subsp gasicomitatum LMG 18811 type strain LMG 18811
Subsystem of EMBL GEMs Leuconostoc gelidum subsp gasicomitatum LMG 18811 type strain LMG 18811, a genome-scale metabolic model of Leuconostoc gelidum subsp gasicomitatum LMG 18811 type strain LMG 18811. It holds 6 reactions and 4 genes.
The model file names no subsystems; reactions are grouped by the subsystem or pathway that their identifiers have in BiGG, VMH, KEGG or MetaCyc, so a group may be only a fragment of its pathway.

1. R R  butanediol dehydrogenase (BTDD_RR), EC 1.1.1.4
   NAD+ + R R 2 3 Butanediol <-> H+ + NADH + R Acetoin  (cytosol)
   Genes: WP_010015354.1 or WP_010389655.1

2. Acetoin dehydrogenase (ACTD), EC 1.1.1.303
   NAD+ + R Acetoin -> H+ + NADH + Diacetyl  (cytosol)
   Genes: WP_010383934.1

3. Acetoin dehydrogenase (ACTDa)
   NADP+ + R Acetoin -> H+ + NADPH + Diacetyl  (cytosol)
   Genes: WP_010383934.1

4. Butyrate kinase (BUTKr), EC 2.7.2.7
   ATP + Butyrate (n-C4:0) -> ADP + Butanoyl phosphate  (cytosol)

5. Phosphate butyryltransferase (PBUTT), EC 2.3.1.19
   Butanoyl-CoA + Phosphate <-> CoA + Butanoyl phosphate  (cytosol)
   Genes: WP_010383410.1

6. HCO3 equilibration reaction (HCO3E), EC 4.2.1.1
   CO2 + H2O <-> H+ + Bicarbonate  (cytosol)
   Genes: none (spontaneous)

Genes: WP_010383934.1, WP_010015354.1, WP_010389655.1, WP_010383410.1